Flavobacterium_sp_S21_bc17_testmultiplegenomes (TheMEMOLab/SalmonMicrobialGenomeAtlas_SMGA): Purine metabolism
Organism: an organism or community that the file does not name
60 reactions and 40 genes.
The model file names no subsystems; reactions are grouped by the subsystem or pathway that their identifiers have in BiGG, VMH, KEGG or MetaCyc, so a group may be only a fragment of its pathway.

- ATP + H2O → 2 H+ + Diphosphate + AMP in the cytosol. ATP diphosphohydrolase diphosphate forming (EC 3.6.1.8), encoded by Flavobacterium_sp._S21_bc17__testmultiplegenomes.RAST.CDS.2587.
- ATP + H+ + AMP ⇌ 2 ADP in the cytosol. ATP AMP phosphotransferase (EC 2.7.4.3), encoded by Flavobacterium_sp._S21_bc17__testmultiplegenomes.RAST.CDS.374.
- H2O + AMP → Phosphate + Adenosine in the cytosol. Adenosine 5 monophosphate phosphohydrolase (EC 3.1.3.5), encoded by Flavobacterium_sp._S21_bc17__testmultiplegenomes.RAST.CDS.221 or (Flavobacterium_sp._S21_bc17__testmultiplegenomes.RAST.CDS.2458 or Flavobacterium_sp._S21_bc17__testmultiplegenomes.RAST.CDS.2457).
- H2O + H+ + Adenosine → Ammonium + Inosine in the cytosol. Adenosine aminohydrolase (EC 3.5.4.4), encoded by Flavobacterium_sp._S21_bc17__testmultiplegenomes.RAST.CDS.2474.
- Phosphate + Inosine ⇌ Hypoxanthine + Alpha-D-Ribose 1-phosphate in the cytosol. inosine phosphate alpha D ribosyltransferase (EC 2.4.2.1, 2.4.2.15), encoded by Flavobacterium_sp._S21_bc17__testmultiplegenomes.RAST.CDS.639 or Flavobacterium_sp._S21_bc17__testmultiplegenomes.RAST.CDS.1838.
- 5-Phospho-alpha-D-ribose 1-diphosphate + Hypoxanthine → H+ + Diphosphate + IMP in the cytosol. IMP diphosphate phospho D ribosyltransferase (EC 2.4.2.8), encoded by Flavobacterium_sp._S21_bc17__testmultiplegenomes.RAST.CDS.373.
- H2O + IMP → Phosphate + Inosine in the cytosol. Inosine 5 monophosphate phosphohydrolase (EC 3.1.3.5, 3.1.3.99), encoded by Flavobacterium_sp._S21_bc17__testmultiplegenomes.RAST.CDS.221 or (Flavobacterium_sp._S21_bc17__testmultiplegenomes.RAST.CDS.2458 or Flavobacterium_sp._S21_bc17__testmultiplegenomes.RAST.CDS.2457) or Flavobacterium_sp._S21_bc17__testmultiplegenomes.RAST.CDS.2830.
- H2O + IMP ⇌ 5-Formamido-1-(5-phospho-D-ribosyl)imidazole-4-carboxamide in the cytosol. IMP 1 2 hydrolase decyclizing (EC 2.1.2.3, 3.5.4.10), encoded by Flavobacterium_sp._S21_bc17__testmultiplegenomes.RAST.CDS.230.
- 10-Formyltetrahydrofolate + 5-Amino-1-(5-Phospho-D-ribosyl)imidazole-4-carboxamide ⇌ 5,6,7,8-Tetrahydrofolate + 5-Formamido-1-(5-phospho-D-ribosyl)imidazole-4-carboxamide in the cytosol. 10 Formyltetrahydrofolate 5 phosphoribosyl 5 amino 4 imidazolecarboxamide formyltransferase (EC 2.1.2.3), encoded by Flavobacterium_sp._S21_bc17__testmultiplegenomes.RAST.CDS.230.
- 10-Formyltetrahydrofolate + N1-(5-Phospho-D-ribosyl)glycinamide ⇌ H+ + 5,6,7,8-Tetrahydrofolate + N2-Formyl-N1-(5-phospho-D-ribosyl)glycinamide in the cytosol. 10 Formyltetrahydrofolate 5 phosphoribosylglycinamide formyltransferase (EC 2.1.2.2), encoded by Flavobacterium_sp._S21_bc17__testmultiplegenomes.RAST.CDS.3527.
- ATP + H2O + L-Glutamine + N2-Formyl-N1-(5-phospho-D-ribosyl)glycinamide → H+ + ADP + Phosphate + L-Glutamate + 2-(Formamido)-N1-(5-phospho-D-ribosyl)acetamidine in the cytosol. 5 Phosphoribosylformylglycinamide L glutamine amido ligase ADP forming (EC 6.3.5.3), encoded by Flavobacterium_sp._S21_bc17__testmultiplegenomes.RAST.CDS.1018 and Flavobacterium_sp._S21_bc17__testmultiplegenomes.RAST.CDS.1018.
- ATP + 2-(Formamido)-N1-(5-phospho-D-ribosyl)acetamidine → H+ + ADP + Phosphate + 5-amino-1-(5-phospho-D-ribosyl)imidazole in the cytosol. 2 Formamido N1 5 phosphoribosylacetamidine cyclo ligase ADP forming (EC 6.3.3.1), encoded by Flavobacterium_sp._S21_bc17__testmultiplegenomes.RAST.CDS.853.
- ATP + Bicarbonate + 5-amino-1-(5-phospho-D-ribosyl)imidazole → H+ + ADP + Phosphate + 5-phosphoribosyl-5-carboxyaminoimidazole in the cytosol. 5 amino 1 5 phospho D ribosylimidazole carbon dioxide ligase ADP forming (EC 6.3.4.18), encoded by Flavobacterium_sp._S21_bc17__testmultiplegenomes.RAST.CDS.371.
- 5-phosphoribosyl-5-carboxyaminoimidazole ⇌ 5-amino-1-(5-phospho-D-ribosyl)imidazole-4-carboxylate in the cytosol. 5 carboxyamino 1 5 phospho D ribosylimidazole carboxymutase (EC 5.4.99.18), encoded by Flavobacterium_sp._S21_bc17__testmultiplegenomes.RAST.CDS.370.
- ATP + L-Aspartate + 5-amino-1-(5-phospho-D-ribosyl)imidazole-4-carboxylate → H+ + ADP + Phosphate + (S)-2-[5-Amino-1-(5-phospho-D-ribosyl)imidazole-4-carboxamido]succinate in the cytosol. 1 5 Phosphoribosyl 5 amino 4 carboxyimidazole L aspartate ligase ADP forming (EC 6.3.2.6), encoded by Flavobacterium_sp._S21_bc17__testmultiplegenomes.RAST.CDS.2811.
- (S)-2-[5-Amino-1-(5-phospho-D-ribosyl)imidazole-4-carboxamido]succinate ⇌ H+ + Fumarate + 5-Amino-1-(5-Phospho-D-ribosyl)imidazole-4-carboxamide in the cytosol. 1 5 Phosphoribosyl 5 amino 4 N succinocarboxamide imidazole AMP lyase (EC 4.3.2.2), encoded by Flavobacterium_sp._S21_bc17__testmultiplegenomes.RAST.CDS.953.
- N6-(1,2-Dicarboxyethyl)-AMP ⇌ AMP + Fumarate in the cytosol. N6 1 2 dicarboxyethylAMP AMP lyase fumarate forming (EC 4.3.2.2), encoded by Flavobacterium_sp._S21_bc17__testmultiplegenomes.RAST.CDS.953 or Flavobacterium_sp._S21_bc17__testmultiplegenomes.RAST.CDS.953.
- H2O + Nicotinamide adenine dinucleotide + IMP ⇌ H+ + Nicotinamide adenine dinucleotide - reduced + Xanthosine 5'-phosphate in the cytosol. IMP NAD plus oxidoreductase (EC 1.1.1.205), encoded by Flavobacterium_sp._S21_bc17__testmultiplegenomes.RAST.CDS.951.
- ATP + H2O + L-Glutamine + Xanthosine 5'-phosphate → 3 H+ + Diphosphate + AMP + L-Glutamate + GMP in the cytosol. Xanthosine 5 phosphate L glutamine amido ligase AMP forming (EC 6.3.5.2), encoded by Flavobacterium_sp._S21_bc17__testmultiplegenomes.RAST.CDS.865 or Flavobacterium_sp._S21_bc17__testmultiplegenomes.RAST.CDS.865.
- ATP + H+ + GMP ⇌ ADP + GDP in the cytosol. ATP GMP phosphotransferase (EC 2.7.4.8), encoded by Flavobacterium_sp._S21_bc17__testmultiplegenomes.RAST.CDS.3575.
- H2O + GMP → Phosphate + Guanosine in the cytosol. Guanosine 5 monophosphate phosphohydrolase (EC 3.1.3.5), encoded by Flavobacterium_sp._S21_bc17__testmultiplegenomes.RAST.CDS.221 or (Flavobacterium_sp._S21_bc17__testmultiplegenomes.RAST.CDS.2458 or Flavobacterium_sp._S21_bc17__testmultiplegenomes.RAST.CDS.2457) or Flavobacterium_sp._S21_bc17__testmultiplegenomes.RAST.CDS.2830.
- Phosphate + Guanosine ⇌ Guanine + Alpha-D-Ribose 1-phosphate in the cytosol. guanosine phosphate alpha D ribosyltransferase (EC 2.4.2.1, 2.4.2.15), encoded by Flavobacterium_sp._S21_bc17__testmultiplegenomes.RAST.CDS.1838 or Flavobacterium_sp._S21_bc17__testmultiplegenomes.RAST.CDS.639.
- 5-Phospho-alpha-D-ribose 1-diphosphate + Guanine → H+ + Diphosphate + GMP in the cytosol. GMP diphosphate 5 phospho alpha D ribosyltransferase (EC 2.4.2.22, 2.4.2.7, 2.4.2.8), encoded by Flavobacterium_sp._S21_bc17__testmultiplegenomes.RAST.CDS.373.
- Phosphate + Deoxyguanosine ⇌ Guanine + 2-Deoxy-D-ribose 1-phosphate in the cytosol. Deoxyguanosine orthophosphate ribosyltransferase (EC 2.4.2.1, 2.4.2.4), encoded by Flavobacterium_sp._S21_bc17__testmultiplegenomes.RAST.CDS.1838 or Flavobacterium_sp._S21_bc17__testmultiplegenomes.RAST.CDS.639.
- Phosphate + Deoxyadenosine ⇌ Adenine + 2-Deoxy-D-ribose 1-phosphate in the cytosol. Deoxyadenosine orthophosphate ribosyltransferase (EC 2.4.2.1), encoded by Flavobacterium_sp._S21_bc17__testmultiplegenomes.RAST.CDS.639 or Flavobacterium_sp._S21_bc17__testmultiplegenomes.RAST.CDS.1838.
- Phosphate + Deoxyinosine ⇌ Hypoxanthine + 2-Deoxy-D-ribose 1-phosphate in the cytosol. Deoxyinosine orthophosphate ribosyltransferase (EC 2.4.2.1, 2.4.2.4), encoded by Flavobacterium_sp._S21_bc17__testmultiplegenomes.RAST.CDS.1838 or Flavobacterium_sp._S21_bc17__testmultiplegenomes.RAST.CDS.639.
- H2O + Nicotinamide adenine dinucleotide + Hypoxanthine → H+ + Nicotinamide adenine dinucleotide - reduced + Xanthine in the cytosol. hypoxanthine NAD plus oxidoreductase (EC 1.17.1.4), encoded by unknown gene.
- Phosphate + Xanthosine ⇌ Alpha-D-Ribose 1-phosphate + Xanthine in the cytosol. Xanthosine orthophosphate ribosyltransferase (EC 2.4.2.-, 2.4.2.1), encoded by Flavobacterium_sp._S21_bc17__testmultiplegenomes.RAST.CDS.639 or Flavobacterium_sp._S21_bc17__testmultiplegenomes.RAST.CDS.1838.
- Phosphate + Adenosine ⇌ Alpha-D-Ribose 1-phosphate + Adenine in the cytosol. Adenosine phosphate alpha D ribosyltransferase (EC 2.4.2.1), encoded by Flavobacterium_sp._S21_bc17__testmultiplegenomes.RAST.CDS.639 or Flavobacterium_sp._S21_bc17__testmultiplegenomes.RAST.CDS.1838.
- H2O + Xanthosine 5'-phosphate → Phosphate + Xanthosine in the cytosol. Xanthosine 5 phosphate phosphohydrolase (EC 3.1.3.5), encoded by Flavobacterium_sp._S21_bc17__testmultiplegenomes.RAST.CDS.221 or (Flavobacterium_sp._S21_bc17__testmultiplegenomes.RAST.CDS.2457 or Flavobacterium_sp._S21_bc17__testmultiplegenomes.RAST.CDS.2458) or Flavobacterium_sp._S21_bc17__testmultiplegenomes.RAST.CDS.2830.
- GTP + L-Aspartate + IMP → 2 H+ + Phosphate + GDP + N6-(1,2-Dicarboxyethyl)-AMP in the cytosol. IMP L aspartate ligase GDP forming (EC 6.3.4.4), encoded by Flavobacterium_sp._S21_bc17__testmultiplegenomes.RAST.CDS.2881.
- ATP + GDP ⇌ ADP + GTP in the cytosol. ATP GDP phosphotransferase (EC 2.7.4.6), encoded by Flavobacterium_sp._S21_bc17__testmultiplegenomes.RAST.CDS.879.
- H2O + GTP → H+ + Phosphate + GDP in the cytosol. GTP phosphohydrolase (EC 3.6.1.15, 3.6.1.5, 3.6.5.1), encoded by Flavobacterium_sp._S21_bc17__testmultiplegenomes.RAST.CDS.291.
- H2O + Guanosine 3',5'-bis(diphosphate) → Diphosphate + GDP in the cytosol. guanosine 3 5 bisdiphosphate 3 diphosphohydrolase (EC 3.1.7.2), encoded by Flavobacterium_sp._S21_bc17__testmultiplegenomes.RAST.CDS.2879.
- H2O + GTP → 2 H+ + Diphosphate + GMP in the cytosol. GTP diphosphohydrolase diphosphate forming (EC 3.6.1.19, 3.6.1.8), encoded by Flavobacterium_sp._S21_bc17__testmultiplegenomes.RAST.CDS.2587.
- ATP + GTP → 2 H+ + AMP + Guanosine 3'-diphosphate 5'-triphosphate in the cytosol. ATP GTP 3 diphosphotransferase (EC 2.7.6.5), encoded by Flavobacterium_sp._S21_bc17__testmultiplegenomes.RAST.CDS.2879.
- Pyruvate + GTP → H+ + Phosphoenolpyruvate + GDP in the cytosol. GTP pyruvate 2 O phosphotransferase (EC 2.7.1.40), encoded by Flavobacterium_sp._S21_bc17__testmultiplegenomes.RAST.CDS.3532.
- Pyruvate + DATP ⇌ H+ + Phosphoenolpyruvate + DADP in the cytosol. dATP pyruvate 2 O phosphotransferase (EC 2.7.1.40), encoded by Flavobacterium_sp._S21_bc17__testmultiplegenomes.RAST.CDS.3532.
- ATP + DADP ⇌ ADP + DATP in the cytosol. ATP dADP phosphotransferase (EC 2.7.4.6), encoded by Flavobacterium_sp._S21_bc17__testmultiplegenomes.RAST.CDS.879.
- ATP + H+ + DAMP ⇌ ADP + DADP in the cytosol. ATP dAMP phosphotransferase (EC 2.7.4.11, 2.7.4.3), encoded by Flavobacterium_sp._S21_bc17__testmultiplegenomes.RAST.CDS.374.
- Pyruvate + DGTP ⇌ H+ + Phosphoenolpyruvate + DGDP in the cytosol. dGTP pyruvate 2 O phosphotransferase (EC 2.7.1.40), encoded by Flavobacterium_sp._S21_bc17__testmultiplegenomes.RAST.CDS.3532.
- ATP + DGDP ⇌ ADP + DGTP in the cytosol. ATP dGDP phosphotransferase (EC 2.7.4.6), encoded by Flavobacterium_sp._S21_bc17__testmultiplegenomes.RAST.CDS.879.
- H2O + DGTP → 2 H+ + Diphosphate + DGMP in the cytosol. 2 Deoxyguanosine 5 triphosphate diphosphohydrolase (EC 3.6.1.-, 3.6.1.19), encoded by Flavobacterium_sp._S21_bc17__testmultiplegenomes.RAST.CDS.2587.
- H2O + DGMP → Phosphate + Deoxyguanosine in the cytosol. 2 Deoxyguanosine 5 monophosphate phosphohydrolase (EC 3.1.3.5), encoded by Flavobacterium_sp._S21_bc17__testmultiplegenomes.RAST.CDS.2830 or Flavobacterium_sp._S21_bc17__testmultiplegenomes.RAST.CDS.221 or (Flavobacterium_sp._S21_bc17__testmultiplegenomes.RAST.CDS.2458 or Flavobacterium_sp._S21_bc17__testmultiplegenomes.RAST.CDS.2457).
- ATP + Deoxyguanosine → H+ + ADP + DGMP in the cytosol. ATP deoxyguanosine 5 phosphotransferase (EC 2.7.1.113), encoded by (Flavobacterium_sp._S21_bc17__testmultiplegenomes.RAST.CDS.3199 or Flavobacterium_sp._S21_bc17__testmultiplegenomes.RAST.CDS.255) and (Flavobacterium_sp._S21_bc17__testmultiplegenomes.RAST.CDS.255 or Flavobacterium_sp._S21_bc17__testmultiplegenomes.RAST.CDS.3199).
- ATP + H+ + DGMP ⇌ ADP + DGDP in the cytosol. ATP dGMP phosphotransferase (EC 2.7.4.12, 2.7.4.8), encoded by Flavobacterium_sp._S21_bc17__testmultiplegenomes.RAST.CDS.3575.
- ATP + Sulfate ⇌ Diphosphate + Adenosine 5'-phosphosulfate in the cytosol. ATP sulfate adenylyltransferase (EC 2.7.7.4), encoded by (Flavobacterium_sp._S21_bc17__testmultiplegenomes.RAST.CDS.269 or Flavobacterium_sp._S21_bc17__testmultiplegenomes.RAST.CDS.270) or Flavobacterium_sp._S21_bc17__testmultiplegenomes.RAST.CDS.272.
- ATP + IDP ⇌ ADP + ITP in the cytosol. ATP IDP phosphotransferase (EC 2.7.4.6), encoded by Flavobacterium_sp._S21_bc17__testmultiplegenomes.RAST.CDS.879.
- H2O + ITP → 2 H+ + Diphosphate + IMP in the cytosol. Inosine 5 triphosphate pyrophosphohydrolase (EC 3.6.1.-, 3.6.1.19, 3.6.1.8), encoded by Flavobacterium_sp._S21_bc17__testmultiplegenomes.RAST.CDS.2735.
- H2O + L-Glutamine + 5-Phospho-alpha-D-ribose 1-diphosphate → H+ + Diphosphate + L-Glutamate + 5-Phospho-beta-D-ribosylamine in the cytosol. 5 phosphoribosylamine diphosphate phospho alpha D ribosyltransferase glutamate amidating (EC 2.4.2.14), encoded by Flavobacterium_sp._S21_bc17__testmultiplegenomes.RAST.CDS.3524.
- ATP + Glycine + 5-Phospho-beta-D-ribosylamine → H+ + ADP + Phosphate + N1-(5-Phospho-D-ribosyl)glycinamide in the cytosol. 5 Phospho D ribosylamine glycine ligase ADP forming (EC 6.3.4.13), encoded by Flavobacterium_sp._S21_bc17__testmultiplegenomes.RAST.CDS.3683.
- H2O + XTP → 2 H+ + Diphosphate + Xanthosine 5'-phosphate in the cytosol. XTP pyrophosphohydrolase (EC 3.6.1.-, 3.6.1.19, 3.6.1.66), encoded by Flavobacterium_sp._S21_bc17__testmultiplegenomes.RAST.CDS.2735.
- ATP + DIDP; 2'-deoxyinosine-5'-diphosphate(3-) ⇌ ADP + DITP(4-) in the cytosol. ATP dIDP phosphotransferase (EC 2.7.4.6), encoded by Flavobacterium_sp._S21_bc17__testmultiplegenomes.RAST.CDS.879.
- H2O + DITP(4-) → 2 H+ + Diphosphate + DIMP C10H12N4O7P in the cytosol. 2 Deoxyinosine 5 triphosphate pyrophosphohydrolase (EC 3.6.1.-, 3.6.1.19), encoded by Flavobacterium_sp._S21_bc17__testmultiplegenomes.RAST.CDS.2735.
- 5hxudidzcba → CO2 + alltn_R in the cytosol. R06605, encoded by unknown gene.
- ADP + Reduced thioredoxin → H2O + DADP + Oxidized thioredoxin in the cytosol. 2 Deoxyadenosine 5 diphosphate oxidized thioredoxin 2 oxidoreductase (EC 1.17.4.1), encoded by Flavobacterium_sp._S21_bc17__testmultiplegenomes.RAST.CDS.3383 or Flavobacterium_sp._S21_bc17__testmultiplegenomes.RAST.CDS.3381.
- GDP + Reduced thioredoxin → H2O + DGDP + Oxidized thioredoxin in the cytosol. 2 Deoxyguanosine 5 diphosphate oxidized thioredoxin 2 oxidoreductase (EC 1.17.4.1), encoded by (Flavobacterium_sp._S21_bc17__testmultiplegenomes.RAST.CDS.3372 or Flavobacterium_sp._S21_bc17__testmultiplegenomes.RAST.CDS.124 or Flavobacterium_sp._S21_bc17__testmultiplegenomes.RAST.CDS.2361 or Flavobacterium_sp._S21_bc17__testmultiplegenomes.RAST.CDS.2284) or Flavobacterium_sp._S21_bc17__testmultiplegenomes.RAST.CDS.3383 or Flavobacterium_sp._S21_bc17__testmultiplegenomes.RAST.CDS.3381.
- H2O + DAMP → Phosphate + Deoxyadenosine in the cytosol. 2 Deoxyadenosine 5 monophosphate phosphohydrolase (EC 3.1.3.5), encoded by (Flavobacterium_sp._S21_bc17__testmultiplegenomes.RAST.CDS.2458 or Flavobacterium_sp._S21_bc17__testmultiplegenomes.RAST.CDS.2457) or Flavobacterium_sp._S21_bc17__testmultiplegenomes.RAST.CDS.221 or Flavobacterium_sp._S21_bc17__testmultiplegenomes.RAST.CDS.2830.
- ATP + Deoxyadenosine → H+ + ADP + DAMP in the cytosol. ATP deoxyadenosine 5 phosphotransferase (EC 2.7.1.76), encoded by (Flavobacterium_sp._S21_bc17__testmultiplegenomes.RAST.CDS.3199 or Flavobacterium_sp._S21_bc17__testmultiplegenomes.RAST.CDS.255) and (Flavobacterium_sp._S21_bc17__testmultiplegenomes.RAST.CDS.255 or Flavobacterium_sp._S21_bc17__testmultiplegenomes.RAST.CDS.3199).
- H2O + H+ + Deoxyadenosine → Ammonium + Deoxyinosine in the cytosol. Deoxyadenosine aminohydrolase (EC 3.5.4.4), encoded by Flavobacterium_sp._S21_bc17__testmultiplegenomes.RAST.CDS.2474.